EC_HMR (SysBioChalmers/EnzymeConstrained_humanModels): Reactions with no subsystem (part 4 of 17)
Organism: Homo sapiens
5179 reactions.

849. (No11)
   3.0525e-06 prot_P43235 [peroxisome] + pmet_HMR_5272 [lysosome] → 1337 ADP [lysosome] + 134 alanine [lysosome] + 134 arginine [lysosome] + 138 asparagine [lysosome] + 176 aspartate [lysosome] + 48 cysteine [lysosome] + 186 glutamate [lysosome] + 110 glutamine [lysosome] + 262 glycine [lysosome] + 62 histidine [lysosome] + 104 isoleucine [lysosome] + 166 leucine [lysosome] + 154 lysine [lysosome] + 48 methionine [lysosome] + 98 phenylalanine [lysosome] + 1337 Pi [lysosome] + 114 proline [lysosome] + 278 serine [lysosome] + 182 threonine [lysosome] + 60 tryptophan [lysosome] + 98 tyrosine [lysosome] + 122 valine [lysosome]

850. (No12)
   6.31313e-06 prot_P25774 [peroxisome] + pmet_HMR_5272 [lysosome] → 1337 ADP [lysosome] + 134 alanine [lysosome] + 134 arginine [lysosome] + 138 asparagine [lysosome] + 176 aspartate [lysosome] + 48 cysteine [lysosome] + 186 glutamate [lysosome] + 110 glutamine [lysosome] + 262 glycine [lysosome] + 62 histidine [lysosome] + 104 isoleucine [lysosome] + 166 leucine [lysosome] + 154 lysine [lysosome] + 48 methionine [lysosome] + 98 phenylalanine [lysosome] + 1337 Pi [lysosome] + 114 proline [lysosome] + 278 serine [lysosome] + 182 threonine [lysosome] + 60 tryptophan [lysosome] + 98 tyrosine [lysosome] + 122 valine [lysosome]

851. (No13)
   7.63126e-07 prot_P07858 [peroxisome] + pmet_HMR_5272 [lysosome] → 1337 ADP [lysosome] + 134 alanine [lysosome] + 134 arginine [lysosome] + 138 asparagine [lysosome] + 176 aspartate [lysosome] + 48 cysteine [lysosome] + 186 glutamate [lysosome] + 110 glutamine [lysosome] + 262 glycine [lysosome] + 62 histidine [lysosome] + 104 isoleucine [lysosome] + 166 leucine [lysosome] + 154 lysine [lysosome] + 48 methionine [lysosome] + 98 phenylalanine [lysosome] + 1337 Pi [lysosome] + 114 proline [lysosome] + 278 serine [lysosome] + 182 threonine [lysosome] + 60 tryptophan [lysosome] + 98 tyrosine [lysosome] + 122 valine [lysosome]

852. (No14)
   6.66773e-06 prot_Q5IS74 [peroxisome] + pmet_HMR_5272 [lysosome] → 1337 ADP [lysosome] + 134 alanine [lysosome] + 134 arginine [lysosome] + 138 asparagine [lysosome] + 176 aspartate [lysosome] + 48 cysteine [lysosome] + 186 glutamate [lysosome] + 110 glutamine [lysosome] + 262 glycine [lysosome] + 62 histidine [lysosome] + 104 isoleucine [lysosome] + 166 leucine [lysosome] + 154 lysine [lysosome] + 48 methionine [lysosome] + 98 phenylalanine [lysosome] + 1337 Pi [lysosome] + 114 proline [lysosome] + 278 serine [lysosome] + 182 threonine [lysosome] + 60 tryptophan [lysosome] + 98 tyrosine [lysosome] + 122 valine [lysosome]

853. (No15)
   7.63126e-07 prot_P56202 [peroxisome] + pmet_HMR_5272 [lysosome] → 1337 ADP [lysosome] + 134 alanine [lysosome] + 134 arginine [lysosome] + 138 asparagine [lysosome] + 176 aspartate [lysosome] + 48 cysteine [lysosome] + 186 glutamate [lysosome] + 110 glutamine [lysosome] + 262 glycine [lysosome] + 62 histidine [lysosome] + 104 isoleucine [lysosome] + 166 leucine [lysosome] + 154 lysine [lysosome] + 48 methionine [lysosome] + 98 phenylalanine [lysosome] + 1337 Pi [lysosome] + 114 proline [lysosome] + 278 serine [lysosome] + 182 threonine [lysosome] + 60 tryptophan [lysosome] + 98 tyrosine [lysosome] + 122 valine [lysosome]

854. (No16)
   9.57854e-05 prot_Q9UBX1 [peroxisome] + pmet_HMR_5272 [lysosome] → 1337 ADP [lysosome] + 134 alanine [lysosome] + 134 arginine [lysosome] + 138 asparagine [lysosome] + 176 aspartate [lysosome] + 48 cysteine [lysosome] + 186 glutamate [lysosome] + 110 glutamine [lysosome] + 262 glycine [lysosome] + 62 histidine [lysosome] + 104 isoleucine [lysosome] + 166 leucine [lysosome] + 154 lysine [lysosome] + 48 methionine [lysosome] + 98 phenylalanine [lysosome] + 1337 Pi [lysosome] + 114 proline [lysosome] + 278 serine [lysosome] + 182 threonine [lysosome] + 60 tryptophan [lysosome] + 98 tyrosine [lysosome] + 122 valine [lysosome]

855. (No17)
   7.71605e-07 prot_P14091 [peroxisome] + pmet_HMR_5272 [lysosome] → 1337 ADP [lysosome] + 134 alanine [lysosome] + 134 arginine [lysosome] + 138 asparagine [lysosome] + 176 aspartate [lysosome] + 48 cysteine [lysosome] + 186 glutamate [lysosome] + 110 glutamine [lysosome] + 262 glycine [lysosome] + 62 histidine [lysosome] + 104 isoleucine [lysosome] + 166 leucine [lysosome] + 154 lysine [lysosome] + 48 methionine [lysosome] + 98 phenylalanine [lysosome] + 1337 Pi [lysosome] + 114 proline [lysosome] + 278 serine [lysosome] + 182 threonine [lysosome] + 60 tryptophan [lysosome] + 98 tyrosine [lysosome] + 122 valine [lysosome]

856. (arm)
   203 ATP + 203 H2O + haptoglobin → pmet_HMR_5274  (lysosome)

857. (No1)
   1.56318e-07 prot_P10619 [peroxisome] + pmet_HMR_5274 [lysosome] → 203 ADP [lysosome] + 30 alanine [lysosome] + 9 arginine [lysosome] + 21 asparagine [lysosome] + 25 aspartate [lysosome] + 12 cysteine [lysosome] + 25 glutamate [lysosome] + 17 glutamine [lysosome] + 31 glycine [lysosome] + 13 histidine [lysosome] + 18 isoleucine [lysosome] + 31 leucine [lysosome] + 35 lysine [lysosome] + 5 methionine [lysosome] + 8 phenylalanine [lysosome] + 203 Pi [lysosome] + 21 proline [lysosome] + 18 serine [lysosome] + 22 threonine [lysosome] + 8 tryptophan [lysosome] + 21 tyrosine [lysosome] + 36 valine [lysosome]

858. (No2)
   2.77778e-06 prot_P08311 [peroxisome] + pmet_HMR_5274 [lysosome] → 203 ADP [lysosome] + 30 alanine [lysosome] + 9 arginine [lysosome] + 21 asparagine [lysosome] + 25 aspartate [lysosome] + 12 cysteine [lysosome] + 25 glutamate [lysosome] + 17 glutamine [lysosome] + 31 glycine [lysosome] + 13 histidine [lysosome] + 18 isoleucine [lysosome] + 31 leucine [lysosome] + 35 lysine [lysosome] + 5 methionine [lysosome] + 8 phenylalanine [lysosome] + 203 Pi [lysosome] + 21 proline [lysosome] + 18 serine [lysosome] + 22 threonine [lysosome] + 8 tryptophan [lysosome] + 21 tyrosine [lysosome] + 36 valine [lysosome]

859. (No3)
   6.03865e-06 prot_Q99538 [peroxisome] + pmet_HMR_5274 [lysosome] → 203 ADP [lysosome] + 30 alanine [lysosome] + 9 arginine [lysosome] + 21 asparagine [lysosome] + 25 aspartate [lysosome] + 12 cysteine [lysosome] + 25 glutamate [lysosome] + 17 glutamine [lysosome] + 31 glycine [lysosome] + 13 histidine [lysosome] + 18 isoleucine [lysosome] + 31 leucine [lysosome] + 35 lysine [lysosome] + 5 methionine [lysosome] + 8 phenylalanine [lysosome] + 203 Pi [lysosome] + 21 proline [lysosome] + 18 serine [lysosome] + 22 threonine [lysosome] + 8 tryptophan [lysosome] + 21 tyrosine [lysosome] + 36 valine [lysosome]

860. (No4)
   4.56871e-05 prot_Q9UBR2 [peroxisome] + pmet_HMR_5274 [lysosome] → 203 ADP [lysosome] + 30 alanine [lysosome] + 9 arginine [lysosome] + 21 asparagine [lysosome] + 25 aspartate [lysosome] + 12 cysteine [lysosome] + 25 glutamate [lysosome] + 17 glutamine [lysosome] + 31 glycine [lysosome] + 13 histidine [lysosome] + 18 isoleucine [lysosome] + 31 leucine [lysosome] + 35 lysine [lysosome] + 5 methionine [lysosome] + 8 phenylalanine [lysosome] + 203 Pi [lysosome] + 21 proline [lysosome] + 18 serine [lysosome] + 22 threonine [lysosome] + 8 tryptophan [lysosome] + 21 tyrosine [lysosome] + 36 valine [lysosome]

861. (No5)
   0.000109794 prot_P09668 [peroxisome] + pmet_HMR_5274 [lysosome] → 203 ADP [lysosome] + 30 alanine [lysosome] + 9 arginine [lysosome] + 21 asparagine [lysosome] + 25 aspartate [lysosome] + 12 cysteine [lysosome] + 25 glutamate [lysosome] + 17 glutamine [lysosome] + 31 glycine [lysosome] + 13 histidine [lysosome] + 18 isoleucine [lysosome] + 31 leucine [lysosome] + 35 lysine [lysosome] + 5 methionine [lysosome] + 8 phenylalanine [lysosome] + 203 Pi [lysosome] + 21 proline [lysosome] + 18 serine [lysosome] + 22 threonine [lysosome] + 8 tryptophan [lysosome] + 21 tyrosine [lysosome] + 36 valine [lysosome]

862. (No6)
   1.02881e-05 prot_P53634 [peroxisome] + pmet_HMR_5274 [lysosome] → 203 ADP [lysosome] + 30 alanine [lysosome] + 9 arginine [lysosome] + 21 asparagine [lysosome] + 25 aspartate [lysosome] + 12 cysteine [lysosome] + 25 glutamate [lysosome] + 17 glutamine [lysosome] + 31 glycine [lysosome] + 13 histidine [lysosome] + 18 isoleucine [lysosome] + 31 leucine [lysosome] + 35 lysine [lysosome] + 5 methionine [lysosome] + 8 phenylalanine [lysosome] + 203 Pi [lysosome] + 21 proline [lysosome] + 18 serine [lysosome] + 22 threonine [lysosome] + 8 tryptophan [lysosome] + 21 tyrosine [lysosome] + 36 valine [lysosome]

863. (No7)
   8.84643e-06 prot_P07339 [peroxisome] + pmet_HMR_5274 [lysosome] → 203 ADP [lysosome] + 30 alanine [lysosome] + 9 arginine [lysosome] + 21 asparagine [lysosome] + 25 aspartate [lysosome] + 12 cysteine [lysosome] + 25 glutamate [lysosome] + 17 glutamine [lysosome] + 31 glycine [lysosome] + 13 histidine [lysosome] + 18 isoleucine [lysosome] + 31 leucine [lysosome] + 35 lysine [lysosome] + 5 methionine [lysosome] + 8 phenylalanine [lysosome] + 203 Pi [lysosome] + 21 proline [lysosome] + 18 serine [lysosome] + 22 threonine [lysosome] + 8 tryptophan [lysosome] + 21 tyrosine [lysosome] + 36 valine [lysosome]

864. (No8)
   7.71605e-07 prot_O96009 [peroxisome] + pmet_HMR_5274 [lysosome] → 203 ADP [lysosome] + 30 alanine [lysosome] + 9 arginine [lysosome] + 21 asparagine [lysosome] + 25 aspartate [lysosome] + 12 cysteine [lysosome] + 25 glutamate [lysosome] + 17 glutamine [lysosome] + 31 glycine [lysosome] + 13 histidine [lysosome] + 18 isoleucine [lysosome] + 31 leucine [lysosome] + 35 lysine [lysosome] + 5 methionine [lysosome] + 8 phenylalanine [lysosome] + 203 Pi [lysosome] + 21 proline [lysosome] + 18 serine [lysosome] + 22 threonine [lysosome] + 8 tryptophan [lysosome] + 21 tyrosine [lysosome] + 36 valine [lysosome]

865. (No9)
   5.55556e-06 prot_P07711 [peroxisome] + pmet_HMR_5274 [lysosome] → 203 ADP [lysosome] + 30 alanine [lysosome] + 9 arginine [lysosome] + 21 asparagine [lysosome] + 25 aspartate [lysosome] + 12 cysteine [lysosome] + 25 glutamate [lysosome] + 17 glutamine [lysosome] + 31 glycine [lysosome] + 13 histidine [lysosome] + 18 isoleucine [lysosome] + 31 leucine [lysosome] + 35 lysine [lysosome] + 5 methionine [lysosome] + 8 phenylalanine [lysosome] + 203 Pi [lysosome] + 21 proline [lysosome] + 18 serine [lysosome] + 22 threonine [lysosome] + 8 tryptophan [lysosome] + 21 tyrosine [lysosome] + 36 valine [lysosome]

866. (No10)
   1.78063e-06 prot_O60911 [peroxisome] + pmet_HMR_5274 [lysosome] → 203 ADP [lysosome] + 30 alanine [lysosome] + 9 arginine [lysosome] + 21 asparagine [lysosome] + 25 aspartate [lysosome] + 12 cysteine [lysosome] + 25 glutamate [lysosome] + 17 glutamine [lysosome] + 31 glycine [lysosome] + 13 histidine [lysosome] + 18 isoleucine [lysosome] + 31 leucine [lysosome] + 35 lysine [lysosome] + 5 methionine [lysosome] + 8 phenylalanine [lysosome] + 203 Pi [lysosome] + 21 proline [lysosome] + 18 serine [lysosome] + 22 threonine [lysosome] + 8 tryptophan [lysosome] + 21 tyrosine [lysosome] + 36 valine [lysosome]

867. (No11)
   3.0525e-06 prot_P43235 [peroxisome] + pmet_HMR_5274 [lysosome] → 203 ADP [lysosome] + 30 alanine [lysosome] + 9 arginine [lysosome] + 21 asparagine [lysosome] + 25 aspartate [lysosome] + 12 cysteine [lysosome] + 25 glutamate [lysosome] + 17 glutamine [lysosome] + 31 glycine [lysosome] + 13 histidine [lysosome] + 18 isoleucine [lysosome] + 31 leucine [lysosome] + 35 lysine [lysosome] + 5 methionine [lysosome] + 8 phenylalanine [lysosome] + 203 Pi [lysosome] + 21 proline [lysosome] + 18 serine [lysosome] + 22 threonine [lysosome] + 8 tryptophan [lysosome] + 21 tyrosine [lysosome] + 36 valine [lysosome]

868. (No12)
   6.31313e-06 prot_P25774 [peroxisome] + pmet_HMR_5274 [lysosome] → 203 ADP [lysosome] + 30 alanine [lysosome] + 9 arginine [lysosome] + 21 asparagine [lysosome] + 25 aspartate [lysosome] + 12 cysteine [lysosome] + 25 glutamate [lysosome] + 17 glutamine [lysosome] + 31 glycine [lysosome] + 13 histidine [lysosome] + 18 isoleucine [lysosome] + 31 leucine [lysosome] + 35 lysine [lysosome] + 5 methionine [lysosome] + 8 phenylalanine [lysosome] + 203 Pi [lysosome] + 21 proline [lysosome] + 18 serine [lysosome] + 22 threonine [lysosome] + 8 tryptophan [lysosome] + 21 tyrosine [lysosome] + 36 valine [lysosome]

869. (No13)
   7.63126e-07 prot_P07858 [peroxisome] + pmet_HMR_5274 [lysosome] → 203 ADP [lysosome] + 30 alanine [lysosome] + 9 arginine [lysosome] + 21 asparagine [lysosome] + 25 aspartate [lysosome] + 12 cysteine [lysosome] + 25 glutamate [lysosome] + 17 glutamine [lysosome] + 31 glycine [lysosome] + 13 histidine [lysosome] + 18 isoleucine [lysosome] + 31 leucine [lysosome] + 35 lysine [lysosome] + 5 methionine [lysosome] + 8 phenylalanine [lysosome] + 203 Pi [lysosome] + 21 proline [lysosome] + 18 serine [lysosome] + 22 threonine [lysosome] + 8 tryptophan [lysosome] + 21 tyrosine [lysosome] + 36 valine [lysosome]

870. (No14)
   6.66773e-06 prot_Q5IS74 [peroxisome] + pmet_HMR_5274 [lysosome] → 203 ADP [lysosome] + 30 alanine [lysosome] + 9 arginine [lysosome] + 21 asparagine [lysosome] + 25 aspartate [lysosome] + 12 cysteine [lysosome] + 25 glutamate [lysosome] + 17 glutamine [lysosome] + 31 glycine [lysosome] + 13 histidine [lysosome] + 18 isoleucine [lysosome] + 31 leucine [lysosome] + 35 lysine [lysosome] + 5 methionine [lysosome] + 8 phenylalanine [lysosome] + 203 Pi [lysosome] + 21 proline [lysosome] + 18 serine [lysosome] + 22 threonine [lysosome] + 8 tryptophan [lysosome] + 21 tyrosine [lysosome] + 36 valine [lysosome]

871. (No15)
   7.63126e-07 prot_P56202 [peroxisome] + pmet_HMR_5274 [lysosome] → 203 ADP [lysosome] + 30 alanine [lysosome] + 9 arginine [lysosome] + 21 asparagine [lysosome] + 25 aspartate [lysosome] + 12 cysteine [lysosome] + 25 glutamate [lysosome] + 17 glutamine [lysosome] + 31 glycine [lysosome] + 13 histidine [lysosome] + 18 isoleucine [lysosome] + 31 leucine [lysosome] + 35 lysine [lysosome] + 5 methionine [lysosome] + 8 phenylalanine [lysosome] + 203 Pi [lysosome] + 21 proline [lysosome] + 18 serine [lysosome] + 22 threonine [lysosome] + 8 tryptophan [lysosome] + 21 tyrosine [lysosome] + 36 valine [lysosome]

872. (No16)
   9.57854e-05 prot_Q9UBX1 [peroxisome] + pmet_HMR_5274 [lysosome] → 203 ADP [lysosome] + 30 alanine [lysosome] + 9 arginine [lysosome] + 21 asparagine [lysosome] + 25 aspartate [lysosome] + 12 cysteine [lysosome] + 25 glutamate [lysosome] + 17 glutamine [lysosome] + 31 glycine [lysosome] + 13 histidine [lysosome] + 18 isoleucine [lysosome] + 31 leucine [lysosome] + 35 lysine [lysosome] + 5 methionine [lysosome] + 8 phenylalanine [lysosome] + 203 Pi [lysosome] + 21 proline [lysosome] + 18 serine [lysosome] + 22 threonine [lysosome] + 8 tryptophan [lysosome] + 21 tyrosine [lysosome] + 36 valine [lysosome]

873. (No17)
   7.71605e-07 prot_P14091 [peroxisome] + pmet_HMR_5274 [lysosome] → 203 ADP [lysosome] + 30 alanine [lysosome] + 9 arginine [lysosome] + 21 asparagine [lysosome] + 25 aspartate [lysosome] + 12 cysteine [lysosome] + 25 glutamate [lysosome] + 17 glutamine [lysosome] + 31 glycine [lysosome] + 13 histidine [lysosome] + 18 isoleucine [lysosome] + 31 leucine [lysosome] + 35 lysine [lysosome] + 5 methionine [lysosome] + 8 phenylalanine [lysosome] + 203 Pi [lysosome] + 21 proline [lysosome] + 18 serine [lysosome] + 22 threonine [lysosome] + 8 tryptophan [lysosome] + 21 tyrosine [lysosome] + 36 valine [lysosome]

874. (arm)
   405 ATP + 405 H2O + plasminogen → pmet_HMR_5276  (lysosome)

875. (No1)
   1.56318e-07 prot_P10619 [peroxisome] + pmet_HMR_5276 [lysosome] → 405 ADP [lysosome] + 37 alanine [lysosome] + 42 arginine [lysosome] + 40 asparagine [lysosome] + 36 aspartate [lysosome] + 48 cysteine [lysosome] + 56 glutamate [lysosome] + 31 glutamine [lysosome] + 62 glycine [lysosome] + 24 histidine [lysosome] + 22 isoleucine [lysosome] + 48 leucine [lysosome] + 49 lysine [lysosome] + 11 methionine [lysosome] + 21 phenylalanine [lysosome] + 405 Pi [lysosome] + 69 proline [lysosome] + 56 serine [lysosome] + 61 threonine [lysosome] + 19 tryptophan [lysosome] + 30 tyrosine [lysosome] + 48 valine [lysosome]

876. (No2)
   2.77778e-06 prot_P08311 [peroxisome] + pmet_HMR_5276 [lysosome] → 405 ADP [lysosome] + 37 alanine [lysosome] + 42 arginine [lysosome] + 40 asparagine [lysosome] + 36 aspartate [lysosome] + 48 cysteine [lysosome] + 56 glutamate [lysosome] + 31 glutamine [lysosome] + 62 glycine [lysosome] + 24 histidine [lysosome] + 22 isoleucine [lysosome] + 48 leucine [lysosome] + 49 lysine [lysosome] + 11 methionine [lysosome] + 21 phenylalanine [lysosome] + 405 Pi [lysosome] + 69 proline [lysosome] + 56 serine [lysosome] + 61 threonine [lysosome] + 19 tryptophan [lysosome] + 30 tyrosine [lysosome] + 48 valine [lysosome]

877. (No3)
   6.03865e-06 prot_Q99538 [peroxisome] + pmet_HMR_5276 [lysosome] → 405 ADP [lysosome] + 37 alanine [lysosome] + 42 arginine [lysosome] + 40 asparagine [lysosome] + 36 aspartate [lysosome] + 48 cysteine [lysosome] + 56 glutamate [lysosome] + 31 glutamine [lysosome] + 62 glycine [lysosome] + 24 histidine [lysosome] + 22 isoleucine [lysosome] + 48 leucine [lysosome] + 49 lysine [lysosome] + 11 methionine [lysosome] + 21 phenylalanine [lysosome] + 405 Pi [lysosome] + 69 proline [lysosome] + 56 serine [lysosome] + 61 threonine [lysosome] + 19 tryptophan [lysosome] + 30 tyrosine [lysosome] + 48 valine [lysosome]

878. (No4)
   4.56871e-05 prot_Q9UBR2 [peroxisome] + pmet_HMR_5276 [lysosome] → 405 ADP [lysosome] + 37 alanine [lysosome] + 42 arginine [lysosome] + 40 asparagine [lysosome] + 36 aspartate [lysosome] + 48 cysteine [lysosome] + 56 glutamate [lysosome] + 31 glutamine [lysosome] + 62 glycine [lysosome] + 24 histidine [lysosome] + 22 isoleucine [lysosome] + 48 leucine [lysosome] + 49 lysine [lysosome] + 11 methionine [lysosome] + 21 phenylalanine [lysosome] + 405 Pi [lysosome] + 69 proline [lysosome] + 56 serine [lysosome] + 61 threonine [lysosome] + 19 tryptophan [lysosome] + 30 tyrosine [lysosome] + 48 valine [lysosome]

879. (No5)
   0.000109794 prot_P09668 [peroxisome] + pmet_HMR_5276 [lysosome] → 405 ADP [lysosome] + 37 alanine [lysosome] + 42 arginine [lysosome] + 40 asparagine [lysosome] + 36 aspartate [lysosome] + 48 cysteine [lysosome] + 56 glutamate [lysosome] + 31 glutamine [lysosome] + 62 glycine [lysosome] + 24 histidine [lysosome] + 22 isoleucine [lysosome] + 48 leucine [lysosome] + 49 lysine [lysosome] + 11 methionine [lysosome] + 21 phenylalanine [lysosome] + 405 Pi [lysosome] + 69 proline [lysosome] + 56 serine [lysosome] + 61 threonine [lysosome] + 19 tryptophan [lysosome] + 30 tyrosine [lysosome] + 48 valine [lysosome]

880. (No6)
   1.02881e-05 prot_P53634 [peroxisome] + pmet_HMR_5276 [lysosome] → 405 ADP [lysosome] + 37 alanine [lysosome] + 42 arginine [lysosome] + 40 asparagine [lysosome] + 36 aspartate [lysosome] + 48 cysteine [lysosome] + 56 glutamate [lysosome] + 31 glutamine [lysosome] + 62 glycine [lysosome] + 24 histidine [lysosome] + 22 isoleucine [lysosome] + 48 leucine [lysosome] + 49 lysine [lysosome] + 11 methionine [lysosome] + 21 phenylalanine [lysosome] + 405 Pi [lysosome] + 69 proline [lysosome] + 56 serine [lysosome] + 61 threonine [lysosome] + 19 tryptophan [lysosome] + 30 tyrosine [lysosome] + 48 valine [lysosome]

881. (No7)
   8.84643e-06 prot_P07339 [peroxisome] + pmet_HMR_5276 [lysosome] → 405 ADP [lysosome] + 37 alanine [lysosome] + 42 arginine [lysosome] + 40 asparagine [lysosome] + 36 aspartate [lysosome] + 48 cysteine [lysosome] + 56 glutamate [lysosome] + 31 glutamine [lysosome] + 62 glycine [lysosome] + 24 histidine [lysosome] + 22 isoleucine [lysosome] + 48 leucine [lysosome] + 49 lysine [lysosome] + 11 methionine [lysosome] + 21 phenylalanine [lysosome] + 405 Pi [lysosome] + 69 proline [lysosome] + 56 serine [lysosome] + 61 threonine [lysosome] + 19 tryptophan [lysosome] + 30 tyrosine [lysosome] + 48 valine [lysosome]

882. (No8)
   7.71605e-07 prot_O96009 [peroxisome] + pmet_HMR_5276 [lysosome] → 405 ADP [lysosome] + 37 alanine [lysosome] + 42 arginine [lysosome] + 40 asparagine [lysosome] + 36 aspartate [lysosome] + 48 cysteine [lysosome] + 56 glutamate [lysosome] + 31 glutamine [lysosome] + 62 glycine [lysosome] + 24 histidine [lysosome] + 22 isoleucine [lysosome] + 48 leucine [lysosome] + 49 lysine [lysosome] + 11 methionine [lysosome] + 21 phenylalanine [lysosome] + 405 Pi [lysosome] + 69 proline [lysosome] + 56 serine [lysosome] + 61 threonine [lysosome] + 19 tryptophan [lysosome] + 30 tyrosine [lysosome] + 48 valine [lysosome]

883. (No9)
   5.55556e-06 prot_P07711 [peroxisome] + pmet_HMR_5276 [lysosome] → 405 ADP [lysosome] + 37 alanine [lysosome] + 42 arginine [lysosome] + 40 asparagine [lysosome] + 36 aspartate [lysosome] + 48 cysteine [lysosome] + 56 glutamate [lysosome] + 31 glutamine [lysosome] + 62 glycine [lysosome] + 24 histidine [lysosome] + 22 isoleucine [lysosome] + 48 leucine [lysosome] + 49 lysine [lysosome] + 11 methionine [lysosome] + 21 phenylalanine [lysosome] + 405 Pi [lysosome] + 69 proline [lysosome] + 56 serine [lysosome] + 61 threonine [lysosome] + 19 tryptophan [lysosome] + 30 tyrosine [lysosome] + 48 valine [lysosome]

884. (No10)
   1.78063e-06 prot_O60911 [peroxisome] + pmet_HMR_5276 [lysosome] → 405 ADP [lysosome] + 37 alanine [lysosome] + 42 arginine [lysosome] + 40 asparagine [lysosome] + 36 aspartate [lysosome] + 48 cysteine [lysosome] + 56 glutamate [lysosome] + 31 glutamine [lysosome] + 62 glycine [lysosome] + 24 histidine [lysosome] + 22 isoleucine [lysosome] + 48 leucine [lysosome] + 49 lysine [lysosome] + 11 methionine [lysosome] + 21 phenylalanine [lysosome] + 405 Pi [lysosome] + 69 proline [lysosome] + 56 serine [lysosome] + 61 threonine [lysosome] + 19 tryptophan [lysosome] + 30 tyrosine [lysosome] + 48 valine [lysosome]

885. (No11)
   3.0525e-06 prot_P43235 [peroxisome] + pmet_HMR_5276 [lysosome] → 405 ADP [lysosome] + 37 alanine [lysosome] + 42 arginine [lysosome] + 40 asparagine [lysosome] + 36 aspartate [lysosome] + 48 cysteine [lysosome] + 56 glutamate [lysosome] + 31 glutamine [lysosome] + 62 glycine [lysosome] + 24 histidine [lysosome] + 22 isoleucine [lysosome] + 48 leucine [lysosome] + 49 lysine [lysosome] + 11 methionine [lysosome] + 21 phenylalanine [lysosome] + 405 Pi [lysosome] + 69 proline [lysosome] + 56 serine [lysosome] + 61 threonine [lysosome] + 19 tryptophan [lysosome] + 30 tyrosine [lysosome] + 48 valine [lysosome]

886. (No12)
   6.31313e-06 prot_P25774 [peroxisome] + pmet_HMR_5276 [lysosome] → 405 ADP [lysosome] + 37 alanine [lysosome] + 42 arginine [lysosome] + 40 asparagine [lysosome] + 36 aspartate [lysosome] + 48 cysteine [lysosome] + 56 glutamate [lysosome] + 31 glutamine [lysosome] + 62 glycine [lysosome] + 24 histidine [lysosome] + 22 isoleucine [lysosome] + 48 leucine [lysosome] + 49 lysine [lysosome] + 11 methionine [lysosome] + 21 phenylalanine [lysosome] + 405 Pi [lysosome] + 69 proline [lysosome] + 56 serine [lysosome] + 61 threonine [lysosome] + 19 tryptophan [lysosome] + 30 tyrosine [lysosome] + 48 valine [lysosome]

887. (No13)
   7.63126e-07 prot_P07858 [peroxisome] + pmet_HMR_5276 [lysosome] → 405 ADP [lysosome] + 37 alanine [lysosome] + 42 arginine [lysosome] + 40 asparagine [lysosome] + 36 aspartate [lysosome] + 48 cysteine [lysosome] + 56 glutamate [lysosome] + 31 glutamine [lysosome] + 62 glycine [lysosome] + 24 histidine [lysosome] + 22 isoleucine [lysosome] + 48 leucine [lysosome] + 49 lysine [lysosome] + 11 methionine [lysosome] + 21 phenylalanine [lysosome] + 405 Pi [lysosome] + 69 proline [lysosome] + 56 serine [lysosome] + 61 threonine [lysosome] + 19 tryptophan [lysosome] + 30 tyrosine [lysosome] + 48 valine [lysosome]

888. (No14)
   6.66773e-06 prot_Q5IS74 [peroxisome] + pmet_HMR_5276 [lysosome] → 405 ADP [lysosome] + 37 alanine [lysosome] + 42 arginine [lysosome] + 40 asparagine [lysosome] + 36 aspartate [lysosome] + 48 cysteine [lysosome] + 56 glutamate [lysosome] + 31 glutamine [lysosome] + 62 glycine [lysosome] + 24 histidine [lysosome] + 22 isoleucine [lysosome] + 48 leucine [lysosome] + 49 lysine [lysosome] + 11 methionine [lysosome] + 21 phenylalanine [lysosome] + 405 Pi [lysosome] + 69 proline [lysosome] + 56 serine [lysosome] + 61 threonine [lysosome] + 19 tryptophan [lysosome] + 30 tyrosine [lysosome] + 48 valine [lysosome]

889. (No15)
   7.63126e-07 prot_P56202 [peroxisome] + pmet_HMR_5276 [lysosome] → 405 ADP [lysosome] + 37 alanine [lysosome] + 42 arginine [lysosome] + 40 asparagine [lysosome] + 36 aspartate [lysosome] + 48 cysteine [lysosome] + 56 glutamate [lysosome] + 31 glutamine [lysosome] + 62 glycine [lysosome] + 24 histidine [lysosome] + 22 isoleucine [lysosome] + 48 leucine [lysosome] + 49 lysine [lysosome] + 11 methionine [lysosome] + 21 phenylalanine [lysosome] + 405 Pi [lysosome] + 69 proline [lysosome] + 56 serine [lysosome] + 61 threonine [lysosome] + 19 tryptophan [lysosome] + 30 tyrosine [lysosome] + 48 valine [lysosome]

890. (No16)
   9.57854e-05 prot_Q9UBX1 [peroxisome] + pmet_HMR_5276 [lysosome] → 405 ADP [lysosome] + 37 alanine [lysosome] + 42 arginine [lysosome] + 40 asparagine [lysosome] + 36 aspartate [lysosome] + 48 cysteine [lysosome] + 56 glutamate [lysosome] + 31 glutamine [lysosome] + 62 glycine [lysosome] + 24 histidine [lysosome] + 22 isoleucine [lysosome] + 48 leucine [lysosome] + 49 lysine [lysosome] + 11 methionine [lysosome] + 21 phenylalanine [lysosome] + 405 Pi [lysosome] + 69 proline [lysosome] + 56 serine [lysosome] + 61 threonine [lysosome] + 19 tryptophan [lysosome] + 30 tyrosine [lysosome] + 48 valine [lysosome]

891. (No17)
   7.71605e-07 prot_P14091 [peroxisome] + pmet_HMR_5276 [lysosome] → 405 ADP [lysosome] + 37 alanine [lysosome] + 42 arginine [lysosome] + 40 asparagine [lysosome] + 36 aspartate [lysosome] + 48 cysteine [lysosome] + 56 glutamate [lysosome] + 31 glutamine [lysosome] + 62 glycine [lysosome] + 24 histidine [lysosome] + 22 isoleucine [lysosome] + 48 leucine [lysosome] + 49 lysine [lysosome] + 11 methionine [lysosome] + 21 phenylalanine [lysosome] + 405 Pi [lysosome] + 69 proline [lysosome] + 56 serine [lysosome] + 61 threonine [lysosome] + 19 tryptophan [lysosome] + 30 tyrosine [lysosome] + 48 valine [lysosome]

892. (arm)
   311 ATP + 311 H2O + prothrombin → pmet_HMR_5278  (lysosome)

893. (No1)
   1.56318e-07 prot_P10619 [peroxisome] + pmet_HMR_5278 [lysosome] → 311 ADP [lysosome] + 42 alanine [lysosome] + 44 arginine [lysosome] + 25 asparagine [lysosome] + 35 aspartate [lysosome] + 26 cysteine [lysosome] + 51 glutamate [lysosome] + 26 glutamine [lysosome] + 49 glycine [lysosome] + 13 histidine [lysosome] + 22 isoleucine [lysosome] + 51 leucine [lysosome] + 29 lysine [lysosome] + 9 methionine [lysosome] + 21 phenylalanine [lysosome] + 311 Pi [lysosome] + 33 proline [lysosome] + 38 serine [lysosome] + 36 threonine [lysosome] + 14 tryptophan [lysosome] + 21 tyrosine [lysosome] + 37 valine [lysosome]

894. (No2)
   2.77778e-06 prot_P08311 [peroxisome] + pmet_HMR_5278 [lysosome] → 311 ADP [lysosome] + 42 alanine [lysosome] + 44 arginine [lysosome] + 25 asparagine [lysosome] + 35 aspartate [lysosome] + 26 cysteine [lysosome] + 51 glutamate [lysosome] + 26 glutamine [lysosome] + 49 glycine [lysosome] + 13 histidine [lysosome] + 22 isoleucine [lysosome] + 51 leucine [lysosome] + 29 lysine [lysosome] + 9 methionine [lysosome] + 21 phenylalanine [lysosome] + 311 Pi [lysosome] + 33 proline [lysosome] + 38 serine [lysosome] + 36 threonine [lysosome] + 14 tryptophan [lysosome] + 21 tyrosine [lysosome] + 37 valine [lysosome]

895. (No3)
   6.03865e-06 prot_Q99538 [peroxisome] + pmet_HMR_5278 [lysosome] → 311 ADP [lysosome] + 42 alanine [lysosome] + 44 arginine [lysosome] + 25 asparagine [lysosome] + 35 aspartate [lysosome] + 26 cysteine [lysosome] + 51 glutamate [lysosome] + 26 glutamine [lysosome] + 49 glycine [lysosome] + 13 histidine [lysosome] + 22 isoleucine [lysosome] + 51 leucine [lysosome] + 29 lysine [lysosome] + 9 methionine [lysosome] + 21 phenylalanine [lysosome] + 311 Pi [lysosome] + 33 proline [lysosome] + 38 serine [lysosome] + 36 threonine [lysosome] + 14 tryptophan [lysosome] + 21 tyrosine [lysosome] + 37 valine [lysosome]

896. (No4)
   4.56871e-05 prot_Q9UBR2 [peroxisome] + pmet_HMR_5278 [lysosome] → 311 ADP [lysosome] + 42 alanine [lysosome] + 44 arginine [lysosome] + 25 asparagine [lysosome] + 35 aspartate [lysosome] + 26 cysteine [lysosome] + 51 glutamate [lysosome] + 26 glutamine [lysosome] + 49 glycine [lysosome] + 13 histidine [lysosome] + 22 isoleucine [lysosome] + 51 leucine [lysosome] + 29 lysine [lysosome] + 9 methionine [lysosome] + 21 phenylalanine [lysosome] + 311 Pi [lysosome] + 33 proline [lysosome] + 38 serine [lysosome] + 36 threonine [lysosome] + 14 tryptophan [lysosome] + 21 tyrosine [lysosome] + 37 valine [lysosome]

897. (No5)
   0.000109794 prot_P09668 [peroxisome] + pmet_HMR_5278 [lysosome] → 311 ADP [lysosome] + 42 alanine [lysosome] + 44 arginine [lysosome] + 25 asparagine [lysosome] + 35 aspartate [lysosome] + 26 cysteine [lysosome] + 51 glutamate [lysosome] + 26 glutamine [lysosome] + 49 glycine [lysosome] + 13 histidine [lysosome] + 22 isoleucine [lysosome] + 51 leucine [lysosome] + 29 lysine [lysosome] + 9 methionine [lysosome] + 21 phenylalanine [lysosome] + 311 Pi [lysosome] + 33 proline [lysosome] + 38 serine [lysosome] + 36 threonine [lysosome] + 14 tryptophan [lysosome] + 21 tyrosine [lysosome] + 37 valine [lysosome]

898. (No6)
   1.02881e-05 prot_P53634 [peroxisome] + pmet_HMR_5278 [lysosome] → 311 ADP [lysosome] + 42 alanine [lysosome] + 44 arginine [lysosome] + 25 asparagine [lysosome] + 35 aspartate [lysosome] + 26 cysteine [lysosome] + 51 glutamate [lysosome] + 26 glutamine [lysosome] + 49 glycine [lysosome] + 13 histidine [lysosome] + 22 isoleucine [lysosome] + 51 leucine [lysosome] + 29 lysine [lysosome] + 9 methionine [lysosome] + 21 phenylalanine [lysosome] + 311 Pi [lysosome] + 33 proline [lysosome] + 38 serine [lysosome] + 36 threonine [lysosome] + 14 tryptophan [lysosome] + 21 tyrosine [lysosome] + 37 valine [lysosome]

899. (No7)
   8.84643e-06 prot_P07339 [peroxisome] + pmet_HMR_5278 [lysosome] → 311 ADP [lysosome] + 42 alanine [lysosome] + 44 arginine [lysosome] + 25 asparagine [lysosome] + 35 aspartate [lysosome] + 26 cysteine [lysosome] + 51 glutamate [lysosome] + 26 glutamine [lysosome] + 49 glycine [lysosome] + 13 histidine [lysosome] + 22 isoleucine [lysosome] + 51 leucine [lysosome] + 29 lysine [lysosome] + 9 methionine [lysosome] + 21 phenylalanine [lysosome] + 311 Pi [lysosome] + 33 proline [lysosome] + 38 serine [lysosome] + 36 threonine [lysosome] + 14 tryptophan [lysosome] + 21 tyrosine [lysosome] + 37 valine [lysosome]

900. (No8)
   7.71605e-07 prot_O96009 [peroxisome] + pmet_HMR_5278 [lysosome] → 311 ADP [lysosome] + 42 alanine [lysosome] + 44 arginine [lysosome] + 25 asparagine [lysosome] + 35 aspartate [lysosome] + 26 cysteine [lysosome] + 51 glutamate [lysosome] + 26 glutamine [lysosome] + 49 glycine [lysosome] + 13 histidine [lysosome] + 22 isoleucine [lysosome] + 51 leucine [lysosome] + 29 lysine [lysosome] + 9 methionine [lysosome] + 21 phenylalanine [lysosome] + 311 Pi [lysosome] + 33 proline [lysosome] + 38 serine [lysosome] + 36 threonine [lysosome] + 14 tryptophan [lysosome] + 21 tyrosine [lysosome] + 37 valine [lysosome]

901. (No9)
   5.55556e-06 prot_P07711 [peroxisome] + pmet_HMR_5278 [lysosome] → 311 ADP [lysosome] + 42 alanine [lysosome] + 44 arginine [lysosome] + 25 asparagine [lysosome] + 35 aspartate [lysosome] + 26 cysteine [lysosome] + 51 glutamate [lysosome] + 26 glutamine [lysosome] + 49 glycine [lysosome] + 13 histidine [lysosome] + 22 isoleucine [lysosome] + 51 leucine [lysosome] + 29 lysine [lysosome] + 9 methionine [lysosome] + 21 phenylalanine [lysosome] + 311 Pi [lysosome] + 33 proline [lysosome] + 38 serine [lysosome] + 36 threonine [lysosome] + 14 tryptophan [lysosome] + 21 tyrosine [lysosome] + 37 valine [lysosome]

902. (No10)
   1.78063e-06 prot_O60911 [peroxisome] + pmet_HMR_5278 [lysosome] → 311 ADP [lysosome] + 42 alanine [lysosome] + 44 arginine [lysosome] + 25 asparagine [lysosome] + 35 aspartate [lysosome] + 26 cysteine [lysosome] + 51 glutamate [lysosome] + 26 glutamine [lysosome] + 49 glycine [lysosome] + 13 histidine [lysosome] + 22 isoleucine [lysosome] + 51 leucine [lysosome] + 29 lysine [lysosome] + 9 methionine [lysosome] + 21 phenylalanine [lysosome] + 311 Pi [lysosome] + 33 proline [lysosome] + 38 serine [lysosome] + 36 threonine [lysosome] + 14 tryptophan [lysosome] + 21 tyrosine [lysosome] + 37 valine [lysosome]

903. (No11)
   3.0525e-06 prot_P43235 [peroxisome] + pmet_HMR_5278 [lysosome] → 311 ADP [lysosome] + 42 alanine [lysosome] + 44 arginine [lysosome] + 25 asparagine [lysosome] + 35 aspartate [lysosome] + 26 cysteine [lysosome] + 51 glutamate [lysosome] + 26 glutamine [lysosome] + 49 glycine [lysosome] + 13 histidine [lysosome] + 22 isoleucine [lysosome] + 51 leucine [lysosome] + 29 lysine [lysosome] + 9 methionine [lysosome] + 21 phenylalanine [lysosome] + 311 Pi [lysosome] + 33 proline [lysosome] + 38 serine [lysosome] + 36 threonine [lysosome] + 14 tryptophan [lysosome] + 21 tyrosine [lysosome] + 37 valine [lysosome]

904. (No12)
   6.31313e-06 prot_P25774 [peroxisome] + pmet_HMR_5278 [lysosome] → 311 ADP [lysosome] + 42 alanine [lysosome] + 44 arginine [lysosome] + 25 asparagine [lysosome] + 35 aspartate [lysosome] + 26 cysteine [lysosome] + 51 glutamate [lysosome] + 26 glutamine [lysosome] + 49 glycine [lysosome] + 13 histidine [lysosome] + 22 isoleucine [lysosome] + 51 leucine [lysosome] + 29 lysine [lysosome] + 9 methionine [lysosome] + 21 phenylalanine [lysosome] + 311 Pi [lysosome] + 33 proline [lysosome] + 38 serine [lysosome] + 36 threonine [lysosome] + 14 tryptophan [lysosome] + 21 tyrosine [lysosome] + 37 valine [lysosome]

905. (No13)
   7.63126e-07 prot_P07858 [peroxisome] + pmet_HMR_5278 [lysosome] → 311 ADP [lysosome] + 42 alanine [lysosome] + 44 arginine [lysosome] + 25 asparagine [lysosome] + 35 aspartate [lysosome] + 26 cysteine [lysosome] + 51 glutamate [lysosome] + 26 glutamine [lysosome] + 49 glycine [lysosome] + 13 histidine [lysosome] + 22 isoleucine [lysosome] + 51 leucine [lysosome] + 29 lysine [lysosome] + 9 methionine [lysosome] + 21 phenylalanine [lysosome] + 311 Pi [lysosome] + 33 proline [lysosome] + 38 serine [lysosome] + 36 threonine [lysosome] + 14 tryptophan [lysosome] + 21 tyrosine [lysosome] + 37 valine [lysosome]

906. (No14)
   6.66773e-06 prot_Q5IS74 [peroxisome] + pmet_HMR_5278 [lysosome] → 311 ADP [lysosome] + 42 alanine [lysosome] + 44 arginine [lysosome] + 25 asparagine [lysosome] + 35 aspartate [lysosome] + 26 cysteine [lysosome] + 51 glutamate [lysosome] + 26 glutamine [lysosome] + 49 glycine [lysosome] + 13 histidine [lysosome] + 22 isoleucine [lysosome] + 51 leucine [lysosome] + 29 lysine [lysosome] + 9 methionine [lysosome] + 21 phenylalanine [lysosome] + 311 Pi [lysosome] + 33 proline [lysosome] + 38 serine [lysosome] + 36 threonine [lysosome] + 14 tryptophan [lysosome] + 21 tyrosine [lysosome] + 37 valine [lysosome]

907. (No15)
   7.63126e-07 prot_P56202 [peroxisome] + pmet_HMR_5278 [lysosome] → 311 ADP [lysosome] + 42 alanine [lysosome] + 44 arginine [lysosome] + 25 asparagine [lysosome] + 35 aspartate [lysosome] + 26 cysteine [lysosome] + 51 glutamate [lysosome] + 26 glutamine [lysosome] + 49 glycine [lysosome] + 13 histidine [lysosome] + 22 isoleucine [lysosome] + 51 leucine [lysosome] + 29 lysine [lysosome] + 9 methionine [lysosome] + 21 phenylalanine [lysosome] + 311 Pi [lysosome] + 33 proline [lysosome] + 38 serine [lysosome] + 36 threonine [lysosome] + 14 tryptophan [lysosome] + 21 tyrosine [lysosome] + 37 valine [lysosome]

908. (No16)
   9.57854e-05 prot_Q9UBX1 [peroxisome] + pmet_HMR_5278 [lysosome] → 311 ADP [lysosome] + 42 alanine [lysosome] + 44 arginine [lysosome] + 25 asparagine [lysosome] + 35 aspartate [lysosome] + 26 cysteine [lysosome] + 51 glutamate [lysosome] + 26 glutamine [lysosome] + 49 glycine [lysosome] + 13 histidine [lysosome] + 22 isoleucine [lysosome] + 51 leucine [lysosome] + 29 lysine [lysosome] + 9 methionine [lysosome] + 21 phenylalanine [lysosome] + 311 Pi [lysosome] + 33 proline [lysosome] + 38 serine [lysosome] + 36 threonine [lysosome] + 14 tryptophan [lysosome] + 21 tyrosine [lysosome] + 37 valine [lysosome]

909. (No17)
   7.71605e-07 prot_P14091 [peroxisome] + pmet_HMR_5278 [lysosome] → 311 ADP [lysosome] + 42 alanine [lysosome] + 44 arginine [lysosome] + 25 asparagine [lysosome] + 35 aspartate [lysosome] + 26 cysteine [lysosome] + 51 glutamate [lysosome] + 26 glutamine [lysosome] + 49 glycine [lysosome] + 13 histidine [lysosome] + 22 isoleucine [lysosome] + 51 leucine [lysosome] + 29 lysine [lysosome] + 9 methionine [lysosome] + 21 phenylalanine [lysosome] + 311 Pi [lysosome] + 33 proline [lysosome] + 38 serine [lysosome] + 36 threonine [lysosome] + 14 tryptophan [lysosome] + 21 tyrosine [lysosome] + 37 valine [lysosome]